One subsystem of Path2Models BMID000000140212, a genome-scale metabolic model of Vibrio splendidus (strain LGP32): 4 reactions and 6 genes.
The model assigns no subsystems; reactions are grouped by the KEGG pathway of their KEGG reaction, so a group may be only a fragment of its pathway. Arrows are two-way because the pipeline did not curate directions.

reaction | equation | compartment | EC | gene rule | PMID
L-Phenylalanine:2-oxoglutarate aminotransferase | 2-oxoglutarate + L-phenylalanine <-> keto-phenylpyruvate + L-glutamate | intracellular | 2.6.1.1, 2.6.1.24, 2.6.1.42, 2.6.1.5, 2.6.1.57, 2.6.1.58, 2.6.1.60, 2.6.1.7, 2.6.1.9 | VS_1819 or VS_1152 or VS_2024 or VS_II0715 or MetaCyc_GH64_3796_MONOMER or MetaCyc_GH64_1787_MONOMER | -
L-phenylalanine:pyruvate aminotransferase | pyruvate + L-phenylalanine <-> keto-phenylpyruvate + L-alanine zwitterion | intracellular | 2.6.1.58 | VS_1152 or VS_1819 or VS_2024 or VS_II0715 | -
(S)-2-Amino-6-oxohexanoate hydro-lyase (spontaneous) | H(+) + H2O + L-1-piperideine-6-carboxylate <-> allysine zwitterion | intracellular | 1.4.1.18 | - | -
L-Lysine:NAD+ 6-oxidoreductase (deaminating) | H2O + L-lysinium(1+) + NAD(+) <-> H(+) + NADH(2-) + NH4(+) + allysine zwitterion | intracellular | 1.4.1.18 | - | -

Subsystem: Tropane, piperidine and pyridine alkaloid biosynthesis